Cardiolipin Biosynthesis CL(14:0/a-17:0/i-21:0/i-21:0) (SMP0202892, PW204585)

Organism: Homo sapiens
Category: Metabolite Pathway / Metabolic

Reactions among these elements
1. Dihydroxyacetone phosphate + NADH => Glycerol 3-phosphate + NAD; catalysed by Glycerol-3-phosphate dehydrogenase [NAD(+)], cytoplasmic (GPD1)
2. Tetradecanoyl-CoA  + Glycerol 3-phosphate => Coenzyme A + LysoPA(14:0/0:0); catalysed by Glycerol-3-phosphate acyltransferase (GPAM), glycerol-3-phosphate acyltransferase

Proteins
Glycerol-3-phosphate dehydrogenase [NAD(+)], cytoplasmic (GPD1, P21695); 1-Acyl-sn-glycerol-3-phosphate acyltransferase epsilon (AGPAT5, Q9NUQ2); Phosphatidate cytidylyltransferase 2 (CDS2, O95674); CDP-diacylglycerol--glycerol-3-phosphate 3-phosphatidyltransferase, mitochondrial (PGS1, Q32NB8); Phosphatidylglycerophosphatase and protein-tyrosine phosphatase 1 (PTPMT1, Q8WUK0); Cardiolipin synthase (CRLS1, Q9UJA2); Glycerol-3-phosphate acyltransferase

Genes in the diagram
GPAM

Metabolites
Anteisoheptadecanoyl-CoA; CDP-DG(i-21:0/i-21:0); Coenzyme A; Cytidine monophosphate; Cytidine triphosphate; Dihydroxyacetone phosphate; Glycerol 3-phosphate; Hydrogen Ion; LysoPA(14:0/0:0); NAD; NADH; PG(16:0/16:0); Phosphate; Pyrophosphate; Tetradecanoyl-CoA ; Water

Summary
Cardiolipin (CL) is an important component of the inner mitochondrial membrane where it constitutes about 20% of the total lipid composition. It is essential for the optimal function of numerous enzymes that are involved in mitochondrial energy metabolism (Wikipedia). Cardiolipin biosynthesis occurs mainly in the mitochondria, but there also exists an alternative synthesis route for CDP-diacylglycerol that takes place in the endoplasmic reticulum. This second route may supplement this pathway. All membrane-localized enzymes are coloured dark green in the image. First, dihydroxyacetone phosphate (or glycerone phosphate) from glycolysis is used by the cytosolic enzyme glycerol-3-phosphate dehydrogenase [NAD(+)] to synthesize sn-glycerol 3-phosphate. Second, the mitochondrial outer membrane enzyme glycerol-3-phosphate acyltransferase esterifies an acyl-group to the sn-1 position of sn-glycerol 3-phosphate to form 1-acyl-sn-glycerol 3-phosphate (lysophosphatidic acid or LPA). Third, the enzyme 1-acyl-sn-glycerol-3-phosphate acyltransferase converts LPA into phosphatidic acid (PA or 1,2-diacyl-sn-glycerol 3-phosphate) by esterifying an acyl-group to the sn-2 position of the glycerol backbone. PA is then transferred to the inner mitochondrial membrane to continue cardiolipin synthesis. Fourth, magnesium-dependent phosphatidate cytidylyltransferase catalyzes the conversion of PA into CDP-diacylglycerol. Fifth, CDP-diacylglycerol--glycerol-3-phosphate 3-phosphatidyltransferase synthesizes phosphatidylglycerophosphate (PGP). Sixth, phosphatidylglycerophosphatase and protein-tyrosine phosphatase dephosphorylates PGP to form phosphatidylglycerol (PG). Last, cardiolipin synthase catalyzes the synthesis of cardiolipin by transferring a phosphatidyl group from a second CDP-diacylglycerol to PG. It requires a divalent metal cation cofactor.

References
PMID 16678169, PMID 21173190, PMID 22409430, PMID 16460752, PMID 24549054, PMID 7772607, PMID 14702039, PMID 17974005